One subsystem of gapfilled_cpd00028_c0 (C-CoMP-STC/GEM-mit1002), a genome-scale metabolic model of an organism or community that the file does not name: 3 reactions.
The model file names no subsystems; reactions are grouped by the subsystem or pathway that their identifiers have in BiGG, VMH, KEGG or MetaCyc, so a group may be only a fragment of its pathway.

1. salicylaldehyde:NAD+ oxidoreductase, EC 1.2.1.-, 1.2.1.65
   H2O + NAD + Salicylaldehyde <=> NADH + 2 H+ + SALC  (cytosol)

2. naphthalene,NADH:oxygen oxidoreductase (1,2-hydroxylating), EC 1.14.12.12
   NADH + O2 + H+ + Naphthalene => NAD + cis-1,2-Dihydronaphthalene-1,2-diol  (cytosol)

3. cis-1,2-dihydronaphthalene-1,2-diol:NAD+ 1,2-oxidoreductase, EC 1.3.1.29
   NAD + cis-1,2-Dihydronaphthalene-1,2-diol => NADH + H+ + 1,2-Naphthalenediol  (cytosol)

Subsystem: Naphthalene degradation